Butanoate metabolism in Saccharomyces cerevisiae S288C
Subsystem of The Consensus Genome-Scale Metabolic Model of Yeast (tkn-tub/bioelectrodynamics), a genome-scale metabolic model of Saccharomyces cerevisiae S288C. It holds 6 reactions and 5 genes.

1. (R,R)-butanediol dehydrogenase, EC 1.1.1.4
   (R,R)-2,3-butanediol + NAD <=> (R)-acetoin + H+ + NADH  (cytoplasm)
   Genes: BDH1

2. acetaldehyde condensation, EC 4.1.1.-, 4.1.1.1, 4.1.1.43, 4.1.1.74
   2 acetaldehyde => (R)-acetoin  (cytoplasm)
   Genes: PDC6 or PDC1 or PDC5

3. (R)-Acetoin:NAD+ oxidoreductase, EC 1.1.1.303
   H+ + NADH + diacetyl => (R)-acetoin + NAD  (cytoplasm)
   Genes: BDH2
   Note: added after new annotation (PR #142) | rxnDirection curated (PR #227)

4. Probable diacetyl reductase [(R)-acetoin forming] 2 (EC 1.1.1.303)
   NAD [nucleus] + (R)-acetoin [nucleus] <=> H+ [cytoplasm] + diacetyl [nucleus] + NADH [nucleus]
   Genes: BDH2
   Note: added after new annotation (PR #142)

5. Acetoacetate:CoA ligase (AMP-forming), EC 6.2.1.16
   ATP + coenzyme A + acetoacetate => acetoacetyl-CoA + AMP + diphosphate  (cytoplasm)
   Note: added after the Biolog update (PR #149); rhea:16117;acetoacetate_C Source

6. meso-2,3-butanediol dehydrogenase, EC 1.1.1.-
   NAD + meso-2,3-butanediol <=> H+ + NADH + acetoin  (cytoplasm)
   Genes: BDH2 or BDH1
   Note: New rxns from databases curation (PR #304)